One subsystem of SRR22360817_bin.7 (ParkinsonLab/Chicken_microbiome), a genome-scale metabolic model of an organism or community that the file does not name: 4 reactions and 2 genes.

reaction | equation | compartment | EC | gene rule | PMID
Acetate:CoA ligase (AMP-forming) | ATP + CoA + Acetate -> H+ + AMP + PPi + Acetyl-CoA | cytosol | 6.2.1.1 | - | -
ATP:acetate phosphotransferase | ATP + Acetate <-> ADP + Acetylphosphate | cytosol | 2.7.2.1 | k141_10934_1270_2220 or k141_69119_127_1323 | -
ATP:acetate adenylyltransferase | ATP + Acetate -> PPi + Acetyl adenylate | cytosol | 6.2.1.1 | - | -
acetyl adenylate:CoA acetyltransferase | CoA + Acetyl adenylate -> H+ + AMP + Acetyl-CoA | cytosol | 6.2.1.1 | - | -

Subsystem: reductive glycine pathway of autotrophic CO2 fixation